Pathway: Metabolic pathways - Pandoraea faecigallinarum (part 4 of 9)
KEGG pathway pfg01100
Organism: Pandoraea faecigallinarum (Prokaryotes > Bacteria > Betaproteobacteria > Pandoraea)
Genes are placed on KEGG's reference pathway by orthology. The organism may not use every step.

Proline degradation, proline => glutamate (module M00970, complete in this genome)
Step 3: L-Glutamate 5-semialdehyde <=> L-Glutamate. L-Glutamate 5-semialdehyde + NADP+ + H2O <=> L-Glutamate + NADPH + H+ (R13148, EC 1.2.1.88). Catalysed by RHH-type transcriptional regulator, proline utilization regulon repressor / proline dehydrogenase / delta 1-pyrroline-5-carboxylate dehydrogenase: putA.

GDP-L-Fuc biosynthesis, GDP-Man => GDP-L-Fuc (module M01016, complete in this genome)
Step 1: GDP-mannose <=> GDP-4-dehydro-6-deoxy-D-mannose. GDP-mannose <=> GDP-4-dehydro-6-deoxy-D-mannose + H2O (R00888, EC 4.2.1.47). Catalysed by GDPmannose 4,6-dehydratase: AB870_10335.
Step 2: GDP-4-dehydro-6-deoxy-D-mannose <=> GDP-L-fucose. GDP-L-fucose + NADP+ <=> GDP-4-dehydro-6-deoxy-D-mannose + NADPH + H+ (R05692, EC 1.1.1.271). Catalysed by GDP-L-fucose synthase: AB870_10330.

Pentose phosphate pathway (Pentose phosphate cycle) (module M00004, partly present)
Step 1: beta-D-Glucose 6-phosphate <=> D-Glucono-1,5-lactone 6-phosphate. Reaction R02736 (AB870_16905), as in step 1 of module M00008. Alternatively: beta-D-Glucose 6-phosphate + NAD+ <=> D-Glucono-1,5-lactone 6-phosphate + NADH + H+ (R10907, EC 1.1.1.363). Catalysed by glucose-6-phosphate 1-dehydrogenase: AB870_16905.
Step 2: D-Glucono-1,5-lactone 6-phosphate <=> 6-Phospho-D-gluconate. Reaction R02035 (AB870_16910), as in step 2 of module M00008.
Step 3: 6-Phospho-D-gluconate <=> D-Ribulose 5-phosphate. Reaction R01528 or R10221. No gene is listed for this step.
Step 4: D-Ribulose 5-phosphate <=> D-Xylulose 5-phosphate. Reaction R01529 (AB870_08720), as in step 4 of module M00007.
Step 5: From the product of step 3: D-Ribulose 5-phosphate <=> D-Ribose 5-phosphate. Reaction R01056 (AB870_20975), as in step 5 of module M00007.
Step 6: D-Ribose 5-phosphate + D-Xylulose 5-phosphate <=> Sedoheptulose 7-phosphate + D-Glyceraldehyde 3-phosphate. Reaction R01641 (AB870_08195), as in step 3 of module M00007.
Step 7: Sedoheptulose 7-phosphate + D-Glyceraldehyde 3-phosphate <=> D-Erythrose 4-phosphate + D-Fructose 6-phosphate. Reaction R08575 (AB870_20970), as in step 2 of module M00007.
Step 8: D-Erythrose 4-phosphate + D-Xylulose 5-phosphate <=> D-Fructose 6-phosphate + D-Glyceraldehyde 3-phosphate. Reaction R01067 (AB870_08195), as in step 1 of module M00007.
Step 9: D-Fructose 6-phosphate <=> alpha-D-Glucose 6-phosphate. alpha-D-Glucose 6-phosphate <=> D-Fructose 6-phosphate (R13199, EC 5.3.1.9). Catalysed by glucose-6-phosphate isomerase: AB870_00810.
Step 10: alpha-D-Glucose 6-phosphate <=> beta-D-Glucose 6-phosphate (R02739, EC 5.3.1.9). Catalysed by glucose-6-phosphate isomerase: AB870_00810.

Cobalamin biosynthesis, aerobic, uroporphyrinogen III => precorrin 2 => cobyrinate a,c-diamide (module M00925, partly present)
Step 1: Uroporphyrinogen III <=> Precorrin 2. 2 S-Adenosyl-L-methionine + Uroporphyrinogen III <=> 2 S-Adenosyl-L-homocysteine + Precorrin 2 (R03194, EC 2.1.1.107). Catalysed by uroporphyrin-III C-methyltransferase: AB870_05465, AB870_17225.
Step 2: Precorrin 2 <=> Precorrin 3A. S-Adenosyl-L-methionine + Precorrin 2 <=> S-Adenosyl-L-homocysteine + Precorrin 3A + H+ (R03948, EC 2.1.1.130). Catalysed by precorrin-2/cobalt-factor-2 C20-methyltransferase: AB870_05595.
Step 3: Precorrin 3A <=> Precorrin 3B. Precorrin 3A + Oxygen + NADH + H+ <=> Precorrin 3B + NAD+ + H2O (R05217, EC 1.14.13.83). Catalysed by precorrin-3B synthase: AB870_05585.
Step 4: Precorrin 3B <=> Precorrin 4. S-Adenosyl-L-methionine + Precorrin 3B <=> S-Adenosyl-L-homocysteine + Precorrin 4 (R05180, EC 2.1.1.131). Catalysed by cobalt-precorrin 5A hydrolase / cobalt-factor III methyltransferase / precorrin-3B C17-methyltransferase: AB870_05600.
Step 5: Precorrin 4 <=> Precorrin 5. S-Adenosyl-L-methionine + Precorrin 4 <=> S-Adenosyl-L-homocysteine + Precorrin 5 (R05181, EC 2.1.1.133). Catalysed by precorrin-4/cobalt-precorrin-4 C11-methyltransferase: AB870_05570.
Step 6: Precorrin 5 <=> Precorrin 6X. Precorrin 6X + Acetate + S-Adenosyl-L-homocysteine <=> Precorrin 5 + S-Adenosyl-L-methionine + H2O (R05219, EC 2.1.1.152). Catalysed by precorrin-6A synthase: AB870_05565.
Step 7: Precorrin 6X <=> Precorrin 6Y. Reaction R05150. No gene is listed for this step.
Step 8: Precorrin 6Y <=> Precorrin 8X. 2 S-Adenosyl-L-methionine + Precorrin 6Y <=> 2 S-Adenosyl-L-homocysteine + Precorrin 8X + CO2 (R05149, EC 2.1.1.132). Catalysed by precorrin-6B C5,15-methyltransferase / cobalt-precorrin-6B C5,C15-methyltransferase: AB870_05580.
Step 9: Precorrin 8X <=> Hydrogenobyrinate (R05177, EC 5.4.99.61). Catalysed by precorrin-8X/cobalt-precorrin-8 methylmutase: AB870_05590.
Step 10: Hydrogenobyrinate <=> Hydrogenobyrinate a,c diamide. Hydrogenobyrinate + 2 L-Glutamine + 2 ATP + 2 H2O <=> Hydrogenobyrinate a,c diamide + 2 Orthophosphate + 2 L-Glutamate + 2 ADP (R05224, EC 6.3.5.9). Catalysed by cobyrinic acid a,c-diamide synthase: AB870_05635.
Step 11: Hydrogenobyrinate a,c diamide <=> Cob(II)yrinate a,c diamide. Hydrogenobyrinate a,c diamide + Cobalt ion + ATP + H2O <=> Cob(II)yrinate a,c diamide + Orthophosphate + ADP + H+ (R05227, EC 6.6.1.2). Catalysed by cobaltochelatase CobN: AB870_05615; cobaltochelatase CobS: AB870_15085; cobaltochelatase CobT: AB870_15090.

Cobalamin biosynthesis, anaerobic, uroporphyrinogen III => sirohydrochlorin => cobyrinate a,c-diamide (module M00924, partly present)
Step 1: Uroporphyrinogen III <=> Precorrin 2. Reaction R03194 (AB870_05465, AB870_17225), as in step 1 of module M00925.
Step 2: Precorrin 2 <=> Sirohydrochlorin. Reaction R03947. No gene is listed for this step.
Step 3: Sirohydrochlorin <=> Cobalt-sirohydrochlorin. Sirohydrochlorin + Cobalt ion <=> Cobalt-sirohydrochlorin + 2 H+ (R05807, EC 4.99.1.3). Catalysed by sirohydrochlorin cobaltochelatase: AB870_17245.
Step 4: Cobalt-sirohydrochlorin <=> Cobalt-factor III. Cobalt-sirohydrochlorin + S-Adenosyl-L-methionine <=> Cobalt-factor III + S-Adenosyl-L-homocysteine (R05808, EC 2.1.1.151). Catalysed by precorrin-2/cobalt-factor-2 C20-methyltransferase: AB870_05595.
Step 5: Cobalt-factor III <=> Cobalt-precorrin 4. S-Adenosyl-L-methionine + Cobalt-factor III + Reduced acceptor <=> S-Adenosyl-L-homocysteine + Cobalt-precorrin 4 + Acceptor (R11580, EC 2.1.1.272). Catalysed by cobalt-precorrin 5A hydrolase / cobalt-factor III methyltransferase / precorrin-3B C17-methyltransferase: AB870_05600.
Step 6: Cobalt-precorrin 4 <=> Cobalt-precorrin 5A. Cobalt-precorrin 4 + S-Adenosyl-L-methionine <=> Cobalt-precorrin 5A + S-Adenosyl-L-homocysteine (R05810, EC 2.1.1.271). Catalysed by precorrin-4/cobalt-precorrin-4 C11-methyltransferase: AB870_05570.
Step 7: Cobalt-precorrin 5A <=> Cobalt-precorrin 5B. Cobalt-precorrin 5A + H2O <=> Cobalt-precorrin 5B + Acetaldehyde (R07772, EC 3.7.1.12). Catalysed by cobalt-precorrin 5A hydrolase / cobalt-factor III methyltransferase / precorrin-3B C17-methyltransferase: AB870_05600.
Step 8: Cobalt-precorrin 5B <=> Cobalt-precorrin 6. Reaction R07773. No gene is listed for this step.
Step 9: Cobalt-precorrin 6 <=> Cobalt-dihydro-precorrin 6. Reaction R05812. No gene is listed for this step.
Step 10: Cobalt-dihydro-precorrin 6 <=> Cobalt-precorrin 7. Cobalt-dihydro-precorrin 6 + S-Adenosyl-L-methionine <=> Cobalt-precorrin 7 + S-Adenosyl-L-homocysteine + CO2 (R07774, EC 2.1.1.196). Catalysed by precorrin-6B C5,15-methyltransferase / cobalt-precorrin-6B C5,C15-methyltransferase: AB870_05580.
Step 11: Cobalt-precorrin 7 <=> Cobalt-precorrin 8. Cobalt-precorrin 7 + S-Adenosyl-L-methionine <=> Cobalt-precorrin 8 + S-Adenosyl-L-homocysteine (R07775, EC 2.1.1.289). Catalysed by precorrin-6B C5,15-methyltransferase / cobalt-precorrin-6B C5,C15-methyltransferase: AB870_05580.
Step 12: Cobalt-precorrin 8 <=> Cobyrinate (R05814, EC 5.4.99.60). Catalysed by precorrin-8X/cobalt-precorrin-8 methylmutase: AB870_05590.
Step 13: Cobyrinate <=> Cob(II)yrinate a,c diamide. Cobyrinate + 2 L-Glutamine + 2 ATP + 2 H2O <=> Cob(II)yrinate a,c diamide + 2 L-Glutamate + 2 ADP + 2 Orthophosphate (R05815, EC 6.3.5.11). Catalysed by cobyrinic acid a,c-diamide synthase: AB870_05635.

Methionine biosynthesis, aspartate => homoserine => methionine (module M00017, partly present)
Step 1: L-Aspartate <=> 4-Phospho-L-aspartate. Reaction R00480 (AB870_20195), as in step 1 of module M00016.
Step 2: 4-Phospho-L-aspartate <=> L-Aspartate 4-semialdehyde. Reaction R02291 (AB870_20020), as in step 2 of module M00016.
Step 3: L-Aspartate 4-semialdehyde <=> L-Homoserine. Reaction R01773 (AB870_21280), as in step 3 of module M00018. Alternatively: Reaction R01775 (AB870_21280), as in step 3 of module M00018.
Step 4: L-Homoserine <=> O-Succinyl-L-homoserine. Succinyl-CoA + L-Homoserine <=> CoA + O-Succinyl-L-homoserine (R01777, EC 2.3.1.46). Catalysed by homoserine O-acetyltransferase/O-succinyltransferase: AB870_12710.
Step 5: O-Succinyl-L-homoserine <=> L-Cystathionine. Reaction R03260. No gene is listed for this step.
Step 6: From the product of step 3: L-Homoserine <=> O-Phospho-L-homoserine. Reaction R01771 (AB870_02970), as in step 4 of module M00018.
Step 7: O-Phospho-L-homoserine <=> L-Cystathionine. Reaction R13363. No gene is listed for this step.
Step 8: L-Cystathionine <=> L-Homocysteine. L-Cystathionine + H2O <=> L-Homocysteine + Ammonia + Pyruvate (R01286, EC 4.4.1.13). Catalysed by cysteine-S-conjugate beta-lyase: AB870_01200, AB870_11650.
Step 9: L-Homocysteine <=> L-Methionine. 5-Methyltetrahydrofolate + L-Homocysteine <=> Tetrahydrofolate + L-Methionine (R00946, EC 2.1.1.13). Catalysed by 5-methyltetrahydrofolate--homocysteine methyltransferase: AB870_13505, AB870_13510. Alternatively: 5-Methyltetrahydropteroyltri-L-glutamate + L-Homocysteine <=> Tetrahydropteroyltri-L-glutamate + L-Methionine (R04405, EC 2.1.1.14). Catalysed by 5-methyltetrahydropteroyltriglutamate--homocysteine methyltransferase: AB870_03955, AB870_22270.

Heme biosynthesis, plants and bacteria, glutamate => heme (module M00121, partly present)
Step 1: L-Glutamate <=> L-Glutamyl-tRNA(Glu). tRNA(Glu) + L-Glutamate + ATP <=> L-Glutamyl-tRNA(Glu) + Diphosphate + AMP (R05578, EC 6.1.1.17). Catalysed by glutamyl-tRNA synthetase: AB870_20135.
Step 2: L-Glutamyl-tRNA(Glu) <=> (S)-4-Amino-5-oxopentanoate. L-Glutamyl-tRNA(Glu) + NADPH + H+ <=> (S)-4-Amino-5-oxopentanoate + tRNA(Glu) + NADP+ (R04109, EC 1.2.1.70). Catalysed by glutamyl-tRNA reductase: AB870_08905.
Step 3: (S)-4-Amino-5-oxopentanoate <=> 5-Aminolevulinate. 5-Aminolevulinate <=> (S)-4-Amino-5-oxopentanoate (R02272, EC 5.4.3.8). Catalysed by glutamate-1-semialdehyde 2,1-aminomutase: AB870_16855.
Step 4: 5-Aminolevulinate <=> Porphobilinogen. 2 5-Aminolevulinate <=> Porphobilinogen + 2 H2O (R00036, EC 4.2.1.24). Catalysed by porphobilinogen synthase: AB870_09710.
Step 5: Porphobilinogen <=> Hydroxymethylbilane. 4 Porphobilinogen + H2O <=> Hydroxymethylbilane + 4 Ammonia (R00084, EC 2.5.1.61). Catalysed by hydroxymethylbilane synthase: AB870_17645.
Step 6: Hydroxymethylbilane <=> Uroporphyrinogen III. Reaction R03165. No gene is listed for this step.
Step 7: Uroporphyrinogen III <=> Coproporphyrinogen III. Uroporphyrinogen III <=> Coproporphyrinogen III + 4 CO2 (R03197, EC 4.1.1.37). Catalysed by uroporphyrinogen decarboxylase: AB870_10630.
Step 8: Coproporphyrinogen III <=> Protoporphyrinogen IX. Coproporphyrinogen III + Oxygen <=> Protoporphyrinogen IX + 2 CO2 + 2 H2O (R03220, EC 1.3.3.3). Catalysed by coproporphyrinogen III oxidase: AB870_05790.
Step 9: Protoporphyrinogen IX <=> Protoporphyrin. Protoporphyrinogen IX + 3 Acceptor <=> Protoporphyrin + 3 Reduced acceptor (R12605, EC 1.3.99.-). Catalysed by protoporphyrinogen IX oxidase: AB870_09910, AB870_15550.
Step 10: Protoporphyrin <=> Heme. Protoporphyrin + Fe2+ <=> Heme + 2 H+ (R00310, EC 4.98.1.1). Catalysed by protoporphyrin/coproporphyrin ferrochelatase: AB870_06675.

Reductive citrate cycle (Arnon-Buchanan cycle) (module M00173, partly present)
Step 1: Acetyl-CoA <=> Pyruvate. Reaction R01196 or R10866. No gene is listed for this step.
Step 2: Pyruvate <=> Phosphoenolpyruvate. ATP + Pyruvate + H2O <=> AMP + Phosphoenolpyruvate + Orthophosphate (R00199, EC 2.7.9.2). Catalysed by pyruvate, water dikinase: AB870_21575.
Step 3: Phosphoenolpyruvate <=> Oxaloacetate. Orthophosphate + Oxaloacetate <=> H2O + Phosphoenolpyruvate + CO2 (R00345, EC 4.1.1.31). Catalysed by phosphoenolpyruvate carboxylase: AB870_17640.
Step 4: Oxaloacetate <=> (S)-Malate. Reaction R00342 (AB870_19960), as in step 10 of module M00009.
Step 5: (S)-Malate <=> Fumarate. Reaction R01082 (AB870_15900, AB870_11275), as in step 9 of module M00009.
Step 6: Fumarate <=> Succinate. Reaction R02164 (AB870_19980, AB870_19985, AB870_19970, AB870_19975), as in step 8 of module M00009.
Step 7: Succinate <=> Succinyl-CoA. Reaction R00405 (AB870_07790, AB870_07795), as in step 7 of module M00009.
Step 8: Succinyl-CoA <=> 2-Oxoglutarate. Reaction R01197. No gene is listed for this step.
Step 9: 2-Oxoglutarate <=> Isocitrate. Reaction R00267 (AB870_03685, AB870_06365), as in step 3 of module M00009.
Step 10: Isocitrate <=> cis-Aconitate. Reaction R01900 (AB870_19950, AB870_02165), as in step 2 of module M00009.
Step 11: cis-Aconitate <=> Citrate. Reaction R01325 (AB870_19950, AB870_02165), as in step 2 of module M00009.
Step 12: Citrate <=> (3S)-Citryl-CoA. Reaction R01322. No gene is listed for this step.
Step 13: (3S)-Citryl-CoA <=> Oxaloacetate + Acetyl-CoA. Reaction R00354. No gene is listed for this step.

Photorespiration (module M00532, partly present)
Step 1: D-Ribulose 1,5-bisphosphate <=> 2-Phosphoglycolate + 3-Phospho-D-glycerate. Reaction R03140. No gene is listed for this step.
Step 2: 2-Phosphoglycolate <=> Glycolate. 2-Phosphoglycolate + H2O <=> Glycolate + Orthophosphate (R01334, EC 3.1.3.18). Catalysed by phosphoglycolate phosphatase: AB870_07155, AB870_08725.
Step 3: Glycolate + Oxygen <=> Glyoxylate + Hydrogen peroxide (R00475, EC 1.1.3.15). Catalysed by glycolate dehydrogenase FAD-linked subunit: AB870_06735, AB870_07250; glycolate dehydrogenase FAD-binding subunit: AB870_06745, AB870_07255; glycolate dehydrogenase iron-sulfur subunit: AB870_07260.
Step 4: Hydrogen peroxide => Oxygen. 2 Hydrogen peroxide <=> Oxygen + 2 H2O (R00009, EC 1.11.1.6). Catalysed by catalase: AB870_13025, AB870_15825, AB870_22600.
Step 5: From the product of step 3: Glyoxylate + L-Glutamate <=> 2-Oxoglutarate + Glycine. Glycine + 2-Oxoglutarate <=> Glyoxylate + L-Glutamate (R00372, EC 2.6.1.44, 2.6.1.-). Catalysed by alanine-glyoxylate transaminase / serine-glyoxylate transaminase / serine-pyruvate transaminase: AB870_04535; 2-aminoadipate transaminase: AB870_14470, AB870_16525, AB870_19370.
  Alternative to step 5: Glyoxylate <=> Glycine. L-Alanine + Glyoxylate <=> Pyruvate + Glycine (R00369, EC 2.6.1.44, 2.6.1.-). Catalysed by alanine-glyoxylate transaminase / serine-glyoxylate transaminase / serine-pyruvate transaminase: AB870_04535; 2-aminoadipate transaminase: AB870_14470, AB870_16525, AB870_19370.
Step 6: Glycine <=> L-Serine. 5,10-Methylenetetrahydrofolate + Glycine + H2O <=> Tetrahydrofolate + L-Serine (R00945, EC 2.1.2.1). Catalysed by glycine hydroxymethyltransferase: glyA (AB870_04200).
Step 7: L-Serine + Glyoxylate <=> Hydroxypyruvate + Glycine (R00588, EC 2.6.1.45). Catalysed by alanine-glyoxylate transaminase / serine-glyoxylate transaminase / serine-pyruvate transaminase: AB870_04535.
Step 8: Hydroxypyruvate <=> D-Glycerate. D-Glycerate + NAD+ <=> Hydroxypyruvate + NADH + H+ (R01388, EC 1.1.1.81). Catalysed by glyoxylate/hydroxypyruvate/2-ketogluconate reductase: AB870_07205, AB870_15560; glyoxylate/hydroxypyruvate reductase: AB870_13295, AB870_14620. Alternatively: D-Glycerate + NADP+ <=> Hydroxypyruvate + NADPH + H+ (R01392, EC 1.1.1.79, 1.1.1.81). Catalysed by glyoxylate/hydroxypyruvate/2-ketogluconate reductase: AB870_07205, AB870_15560; glyoxylate/hydroxypyruvate reductase: AB870_13295, AB870_14620.
Step 9: D-Glycerate <=> 3-Phospho-D-glycerate. Reaction R01514. No gene is listed for this step.
Step 10: From the product of step 7: Glycine <=> Ammonia. Reaction R01221 (AB870_10680, AB870_01425, AB870_20515, AB870_10690, AB870_10685), as in step 4 of module M00621.

Catechol meta-cleavage, catechol => acetyl-CoA / 4-methylcatechol => propanoyl-CoA (module M00569, partly present)
Step 1: Catechol <=> 2-Hydroxymuconate semialdehyde. Reaction R00816. No gene is listed for this step.
Step 2: 2-Hydroxymuconate semialdehyde <=> 2-Hydroxymuconate. 2-Hydroxymuconate semialdehyde + NAD+ + H2O <=> 2-Hydroxymuconate + NADH + H+ (R02762, EC 1.2.1.85). Catalysed by aminomuconate-semialdehyde/2-hydroxymuconate-6-semialdehyde dehydrogenase: AB870_04075, AB870_14465.
Step 3: 2-Hydroxymuconate <=> gamma-Oxalocrotonate (R03966, EC 5.3.2.6). Catalysed by 4-oxalocrotonate tautomerase: AB870_03020, AB870_06065, AB870_14955, AB870_16820.
Step 4: gamma-Oxalocrotonate <=> 2-Hydroxy-2,4-pentadienoate. gamma-Oxalocrotonate <=> 2-Hydroxy-2,4-pentadienoate + CO2 (R02602, EC 4.1.1.77). Catalysed by 2-oxo-3-hexenedioate decarboxylase: AB870_16830.
Step 5: 2-Hydroxy-2,4-pentadienoate <=> 4-Hydroxy-2-oxopentanoate. Reaction R02601 (AB870_09230, AB870_16825, AB870_18575), as in step 7 of module M00545.
Step 6: 4-Hydroxy-2-oxopentanoate <=> Pyruvate + Acetaldehyde. Reaction R00750 (AB870_18185), as in step 8 of module M00545.
Step 7: Acetaldehyde <=> Acetyl-CoA. Reaction R00228 (AB870_18180), as in step 9 of module M00545.
Step 8: New starting compound: 4-Methylcatechol <=> 2-Hydroxy-5-methyl-cis,cis-muconic semialdehyde. Reaction R05295. No gene is listed for this step.
Step 9: 2-Hydroxy-5-methyl-cis,cis-muconic semialdehyde <=> 2-Hydroxy-5-methyl-cis,cis-muconate. 2-Hydroxy-5-methyl-cis,cis-muconic semialdehyde + NAD+ + H2O <=> 2-Hydroxy-5-methyl-cis,cis-muconate + NADH + H+ (R05353, EC 1.2.1.85). Catalysed by aminomuconate-semialdehyde/2-hydroxymuconate-6-semialdehyde dehydrogenase: AB870_04075, AB870_14465.
Step 10: 2-Hydroxy-5-methyl-cis,cis-muconate <=> 2-Oxo-5-methyl-cis-muconate (R05389, EC 5.3.2.6). Catalysed by 4-oxalocrotonate tautomerase: AB870_03020, AB870_06065, AB870_14955, AB870_16820.
Step 11: 2-Oxo-5-methyl-cis-muconate <=> 2-Hydroxy-cis-hex-2,4-dienoate. 2-Oxo-5-methyl-cis-muconate <=> 2-Hydroxy-cis-hex-2,4-dienoate + CO2 (R05374, EC 4.1.1.77). Catalysed by 2-oxo-3-hexenedioate decarboxylase: AB870_16830.
Step 12: 2-Hydroxy-cis-hex-2,4-dienoate <=> 4-Hydroxy-2-oxohexanoic acid. Reaction R05864. No gene is listed for this step.
Step 13: 4-Hydroxy-2-oxohexanoic acid <=> Pyruvate + Propanal. Reaction R05298. No gene is listed for this step.
Step 14: Propanal <=> Propanoyl-CoA. Reaction R09097. No gene is listed for this step.

Riboflavin biosynthesis, plants and bacteria, GTP => riboflavin/FMN/FAD (module M00125, partly present)
Step 1: GTP <=> 2,5-Diamino-6-(5-phospho-D-ribosylamino)pyrimidin-4(3H)-one. GTP + 4 H2O <=> Formate + 2,5-Diamino-6-(5-phospho-D-ribosylamino)pyrimidin-4(3H)-one + 2 Orthophosphate (R00425, EC 3.5.4.25). Catalysed by GTP cyclohydrolase II: AB870_18785; 3,4-dihydroxy 2-butanone 4-phosphate synthase / GTP cyclohydrolase II: AB870_16775.
Step 2: 2,5-Diamino-6-(5-phospho-D-ribosylamino)pyrimidin-4(3H)-one <=> 5-Amino-6-(5'-phosphoribosylamino)uracil. 2,5-Diamino-6-(5-phospho-D-ribosylamino)pyrimidin-4(3H)-one + H2O <=> 5-Amino-6-(5'-phosphoribosylamino)uracil + Ammonia (R03459, EC 3.5.4.26). Catalysed by diaminohydroxyphosphoribosylaminopyrimidine deaminase / 5-amino-6-(5-phosphoribosylamino)uracil reductase: AB870_16835.
Step 3: 5-Amino-6-(5'-phosphoribosylamino)uracil <=> 5-Amino-6-(5'-phospho-D-ribitylamino)uracil. 5-Amino-6-(5'-phospho-D-ribitylamino)uracil + NADP+ <=> 5-Amino-6-(5'-phosphoribosylamino)uracil + NADPH + H+ (R03458, EC 1.1.1.193). Catalysed by diaminohydroxyphosphoribosylaminopyrimidine deaminase / 5-amino-6-(5-phosphoribosylamino)uracil reductase: AB870_16835.
Step 4: 5-Amino-6-(5'-phospho-D-ribitylamino)uracil <=> 5-Amino-6-(1-D-ribitylamino)uracil. Reaction R07280. No gene is listed for this step.
Step 5: New starting compound: D-Ribulose 5-phosphate <=> L-3,4-Dihydroxybutan-2-one 4-phosphate. D-Ribulose 5-phosphate <=> L-3,4-Dihydroxybutan-2-one 4-phosphate + Formate (R07281, EC 4.1.99.12). Catalysed by 3,4-dihydroxy 2-butanone 4-phosphate synthase: AB870_03865; 3,4-dihydroxy 2-butanone 4-phosphate synthase / GTP cyclohydrolase II: AB870_16775.
Step 6: 5-Amino-6-(1-D-ribitylamino)uracil + L-3,4-Dihydroxybutan-2-one 4-phosphate <=> 6,7-Dimethyl-8-(D-ribityl)lumazine. 5-Amino-6-(1-D-ribitylamino)uracil + L-3,4-Dihydroxybutan-2-one 4-phosphate <=> 6,7-Dimethyl-8-(D-ribityl)lumazine + 2 H2O + Orthophosphate (R04457, EC 2.5.1.78). Catalysed by 6,7-dimethyl-8-ribityllumazine synthase: AB870_16770, AB870_17940.
Step 7: 6,7-Dimethyl-8-(D-ribityl)lumazine <=> Riboflavin. 2 6,7-Dimethyl-8-(D-ribityl)lumazine <=> Riboflavin + 5-Amino-6-(1-D-ribitylamino)uracil (R00066, EC 2.5.1.9). Catalysed by riboflavin synthase: AB870_20840.
Step 8: Riboflavin <=> FMN. ATP + Riboflavin <=> ADP + FMN (R00549, EC 2.7.1.26). Catalysed by riboflavin kinase / FMN adenylyltransferase: AB870_06270.
Step 9: FMN <=> FAD. ATP + FMN <=> Diphosphate + FAD (R00161, EC 2.7.7.2). Catalysed by riboflavin kinase / FMN adenylyltransferase: AB870_06270.

KDO2-lipid A biosynthesis, Raetz pathway, LpxL-LpxM type (module M00060, partly present)
Step 1: UDP-N-acetyl-alpha-D-glucosamine <=> UDP-3-O-(3-hydroxytetradecanoyl)-N-acetylglucosamine. (3R)-3-Hydroxytetradecanoyl-[acyl-carrier protein] + UDP-N-acetyl-alpha-D-glucosamine <=> Acyl-carrier protein + UDP-3-O-(3-hydroxytetradecanoyl)-N-acetylglucosamine (R04567, EC 2.3.1.129). Catalysed by UDP-N-acetylglucosamine acyltransferase: AB870_21550.
Step 2: UDP-3-O-(3-hydroxytetradecanoyl)-N-acetylglucosamine <=> UDP-3-O-(3-hydroxytetradecanoyl)-D-glucosamine. UDP-3-O-(3-hydroxytetradecanoyl)-N-acetylglucosamine + H2O <=> UDP-3-O-(3-hydroxytetradecanoyl)-D-glucosamine + Acetate (R04587, EC 3.5.1.108). Catalysed by UDP-3-O-[3-hydroxymyristoyl] N-acetylglucosamine deacetylase: AB870_08530.
Step 3: UDP-3-O-(3-hydroxytetradecanoyl)-D-glucosamine <=> UDP-2,3-bis(3-hydroxytetradecanoyl)glucosamine. UDP-3-O-(3-hydroxytetradecanoyl)-D-glucosamine + (3R)-3-Hydroxytetradecanoyl-[acyl-carrier protein] <=> UDP-2,3-bis(3-hydroxytetradecanoyl)glucosamine + Acyl-carrier protein (R04550, EC 2.3.1.191). Catalysed by UDP-3-O-[3-hydroxymyristoyl] glucosamine N-acyltransferase: AB870_21540.
Step 4: UDP-2,3-bis(3-hydroxytetradecanoyl)glucosamine <=> Lipid X. UDP-2,3-bis(3-hydroxytetradecanoyl)glucosamine + H2O <=> UMP + Lipid X (R04549, EC 3.6.1.54). Catalysed by UDP-2,3-diacylglucosamine hydrolase: AB870_20155.
Step 5: UDP-2,3-bis(3-hydroxytetradecanoyl)glucosamine + Lipid X <=> Lipid A disaccharide. UDP-2,3-bis(3-hydroxytetradecanoyl)glucosamine + Lipid X <=> UDP + Lipid A disaccharide (R04606, EC 2.4.1.182). Catalysed by lipid-A-disaccharide synthase: AB870_21555.
Step 6: Lipid A disaccharide <=> 2,3,2'3'-Tetrakis(3-hydroxytetradecanoyl)-D-glucosaminyl-1,6-beta-D-glucosamine 1,4'-bisphosphate. ATP + Lipid A disaccharide <=> ADP + 2,3,2'3'-Tetrakis(3-hydroxytetradecanoyl)-D-glucosaminyl-1,6-beta-D-glucosamine 1,4'-bisphosphate (R04657, EC 2.7.1.130). Catalysed by tetraacyldisaccharide 4'-kinase: AB870_06415.
Step 7: 2,3,2'3'-Tetrakis(3-hydroxytetradecanoyl)-D-glucosaminyl-1,6-beta-D-glucosamine 1,4'-bisphosphate <=> 3-Deoxy-D-manno-octulosonyl-lipid IV(A). 2,3,2'3'-Tetrakis(3-hydroxytetradecanoyl)-D-glucosaminyl-1,6-beta-D-glucosamine 1,4'-bisphosphate + CMP-3-deoxy-D-manno-octulosonate <=> 3-Deoxy-D-manno-octulosonyl-lipid IV(A) + CMP (R04658, EC 2.4.99.12). Catalysed by 3-deoxy-D-manno-octulosonic-acid transferase: AB870_07685.
Step 8: 3-Deoxy-D-manno-octulosonyl-lipid IV(A) <=> KDO2-lipid IVA. 3-Deoxy-D-manno-octulosonyl-lipid IV(A) + CMP-3-deoxy-D-manno-octulosonate <=> KDO2-lipid IVA + CMP (R05074, EC 2.4.99.13). Catalysed by 3-deoxy-D-manno-octulosonic-acid transferase: AB870_07685.
Step 9: KDO2-lipid IVA <=> Lauroyl-KDO2-lipid IV(A). Reaction R05146. No gene is listed for this step.
Step 10: Lauroyl-KDO2-lipid IV(A) <=> KDO2-lipid A. Reaction R05075. No gene is listed for this step.

C5 isoprenoid biosynthesis, non-mevalonate pathway (module M00096, partly present)
Step 1: D-Glyceraldehyde 3-phosphate + Pyruvate <=> 1-Deoxy-D-xylulose 5-phosphate. Pyruvate + D-Glyceraldehyde 3-phosphate <=> 1-Deoxy-D-xylulose 5-phosphate + CO2 (R05636, EC 2.2.1.7). Catalysed by 1-deoxy-D-xylulose-5-phosphate synthase: AB870_02905, AB870_18095.
Step 2: 1-Deoxy-D-xylulose 5-phosphate <=> 2-C-Methyl-D-erythritol 4-phosphate. 2-C-Methyl-D-erythritol 4-phosphate + NADP+ <=> 1-Deoxy-D-xylulose 5-phosphate + NADPH + H+ (R05688, EC 1.1.1.267). Catalysed by 1-deoxy-D-xylulose-5-phosphate reductoisomerase: AB870_21520.
Step 3: 2-C-Methyl-D-erythritol 4-phosphate <=> 4-(Cytidine 5'-diphospho)-2-C-methyl-D-erythritol. 2-C-Methyl-D-erythritol 4-phosphate + CTP <=> 4-(Cytidine 5'-diphospho)-2-C-methyl-D-erythritol + Diphosphate (R05633, EC 2.7.7.60). Catalysed by 2-C-methyl-D-erythritol 4-phosphate cytidylyltransferase: AB870_01150.
Step 4: 4-(Cytidine 5'-diphospho)-2-C-methyl-D-erythritol <=> 2-Phospho-4-(cytidine 5'-diphospho)-2-C-methyl-D-erythritol. 4-(Cytidine 5'-diphospho)-2-C-methyl-D-erythritol + ATP <=> 2-Phospho-4-(cytidine 5'-diphospho)-2-C-methyl-D-erythritol + ADP (R05634, EC 2.7.1.148). Catalysed by 4-diphosphocytidyl-2-C-methyl-D-erythritol kinase: AB870_14095.
Step 5: 2-Phospho-4-(cytidine 5'-diphospho)-2-C-methyl-D-erythritol <=> 2-C-Methyl-D-erythritol 2,4-cyclodiphosphate. 2-Phospho-4-(cytidine 5'-diphospho)-2-C-methyl-D-erythritol <=> 2-C-Methyl-D-erythritol 2,4-cyclodiphosphate + CMP (R05637, EC 4.6.1.12). Catalysed by 2-C-methyl-D-erythritol 2,4-cyclodiphosphate synthase: AB870_01145.
Step 6: 2-C-Methyl-D-erythritol 2,4-cyclodiphosphate <=> 1-Hydroxy-2-methyl-2-butenyl 4-diphosphate. 2-C-Methyl-D-erythritol 2,4-cyclodiphosphate + 2 Reduced ferredoxin <=> 1-Hydroxy-2-methyl-2-butenyl 4-diphosphate + H2O + 2 Oxidized ferredoxin (R08689, EC 1.17.7.1). Catalysed by (E)-4-hydroxy-3-methylbut-2-enyl-diphosphate synthase: AB870_20410. Alternatively: 1-Hydroxy-2-methyl-2-butenyl 4-diphosphate + H2O + Oxidized flavodoxin <=> 2-C-Methyl-D-erythritol 2,4-cyclodiphosphate + Reduced flavodoxin (R10859, EC 1.17.7.3). Catalysed by (E)-4-hydroxy-3-methylbut-2-enyl-diphosphate synthase: AB870_20410.
Step 7: 1-Hydroxy-2-methyl-2-butenyl 4-diphosphate <=> Isopentenyl diphosphate. 1-Hydroxy-2-methyl-2-butenyl 4-diphosphate + 2 Reduced ferredoxin + 2 H+ <=> Isopentenyl diphosphate + 2 Oxidized ferredoxin + H2O (R05884, EC 1.17.7.4). Catalysed by 4-hydroxy-3-methylbut-2-en-1-yl diphosphate reductase: AB870_06210, AB870_18080.
Step 8: Isopentenyl diphosphate <=> Dimethylallyl diphosphate. Reaction R01123. No gene is listed for this step.

Arginine biosynthesis, glutamate => acetylcitrulline => arginine (module M00845, partly present)
Step 1: L-Glutamate <=> N-Acetyl-L-glutamate. Reaction R00259 (AB870_08515, AB870_20990), as in step 1 of module M00028.
Step 2: N-Acetyl-L-glutamate <=> N-Acetyl-L-glutamate 5-phosphate. Reaction R02649 (AB870_12585), as in step 2 of module M00028.
Step 3: N-Acetyl-L-glutamate 5-phosphate <=> N-Acetyl-L-glutamate 5-semialdehyde. Reaction R03443 (AB870_15485, AB870_17965), as in step 3 of module M00028.
Step 4: N-Acetyl-L-glutamate 5-semialdehyde <=> N-Acetylornithine. Reaction R02283 (AB870_06170), as in step 4 of module M00028.
Step 5: N-Acetylornithine + Carbamoyl phosphate <=> N-Acetyl-L-citrulline. Carbamoyl phosphate + N-Acetylornithine <=> Orthophosphate + N-Acetyl-L-citrulline (R07245, EC 2.1.3.9). Catalysed by N-acetylornithine carbamoyltransferase: AB870_13895.
Step 6: N-Acetyl-L-citrulline <=> L-Citrulline. N-Acetyl-L-citrulline + H2O <=> Acetate + L-Citrulline (R09107, EC 3.5.1.16). Catalysed by acetylornithine deacetylase: AB870_01160.
Step 7: L-Citrulline + L-Aspartate <=> N-(L-Arginino)succinate. Reaction R01954 (AB870_13070), as in step 2 of module M00844.
Step 8: N-(L-Arginino)succinate <=> L-Arginine + Fumarate. Reaction R01086 (AB870_17630), as in step 3 of module M00844.

De novo pyrimidine biosynthesis, glutamine (+ PRPP) => UMP (module M00051, partly present)
Step 1: L-Glutamine <=> Carbamoyl phosphate. 2 ATP + L-Glutamine + HCO3- + H2O <=> 2 ADP + Orthophosphate + L-Glutamate + Carbamoyl phosphate (R00575, EC 6.3.5.5). Catalysed by carbamoyl-phosphate synthase large subunit: AB870_03335; carbamoyl-phosphate synthase small subunit: AB870_03345.
Step 2: Carbamoyl phosphate <=> N-Carbamoyl-L-aspartate. Carbamoyl phosphate + L-Aspartate <=> Orthophosphate + N-Carbamoyl-L-aspartate (R01397, EC 2.1.3.2). Catalysed by aspartate carbamoyltransferase catalytic subunit: AB870_03980, AB870_07745.
Step 3: N-Carbamoyl-L-aspartate <=> (S)-Dihydroorotate. (S)-Dihydroorotate + H2O <=> N-Carbamoyl-L-aspartate (R01993, EC 3.5.2.3). Catalysed by dihydroorotase: AB870_07740, AB870_15460.
Step 4: (S)-Dihydroorotate <=> Orotate. (S)-Dihydroorotate + Quinone <=> Orotate + Hydroquinone (R01868, EC 1.3.5.2). Catalysed by dihydroorotate dehydrogenase: AB870_20580. Alternatively: (S)-Dihydroorotate + NAD+ <=> Orotate + H+ + NADH (R01869, EC 1.3.1.14). Catalysed by dihydroorotate dehydrogenase electron transfer subunit: AB870_19000; dihydroorotate dehydrogenase (NAD+) catalytic subunit: AB870_18995.
